Ubiquinone and other terpenoid-quinone biosynthesis in Streptococcus agalactiae GB00548
Subsystem of AGORA2 Streptococcus agalactiae GB00548, a genome-scale metabolic model of Streptococcus agalactiae GB00548, version 2.01. It holds 18 reactions and 3 genes.

1. Chorismate pyruvate lyase (CHRPL), EC 4.1.3.40
   chorismate => 4-hydroxybenzoate + Pyruvate  (cytosol)
   MetaNetX MNXR1161

2. Hydroxybenzoate octaprenyltransferase (HBZOPT), EC 2.5.1.39
   4-hydroxybenzoate + all-trans-Octaprenyl diphosphate => 3-Octaprenyl-4-hydroxybenzoate + Diphosphate  (cytosol)
   MetaNetX MNXR55621

3. Octaprenyl-hydroxybenzoate decarboxylase (OPHBDC), EC 4.1.1.-
   3-Octaprenyl-4-hydroxybenzoate + H+ => 2-Octaprenylphenol + CO2  (cytosol)
   MetaNetX MNXR3978

4. 2-Octaprenylphenol hydroxylase (anaerobic) (OPHHX3)
   2-Octaprenylphenol + 2 ATP + 3 H2O + NAD+ => 2-Octaprenyl-6-hydroxyphenol + 2 ADP + 3 H+ + NADH + 2 phosphate  (cytosol)
   MetaNetX MNXR3981

5. 2-octaprenyl-6-hydroxyphenol methylase (OHPHM), EC 2.1.1.222, 2.1.1.64
   2-Octaprenyl-6-hydroxyphenol + S-Adenosyl-L-methionine => 2-Octaprenyl-6-methoxyphenol + S-Adenosyl-L-homocysteine + H+  (cytosol)
   MetaNetX MNXR3953

6. 2-octaprenyl-6-methoxyphenol hydroxylase (anaerobic) (OMPHHX3), EC 1.14.13.-
   2-Octaprenyl-6-methoxyphenol + 2 ATP + 3 H2O + NAD+ => 2-Octaprenyl-6-methoxy-1,4-benzoquinol + 2 ADP + 3 H+ + NADH + 2 phosphate  (cytosol)

7. 2-Octaprenyl-6-methoxy-benzoquinol methylase (OMBZLM), EC 2.1.1.201
   2-Octaprenyl-6-methoxy-1,4-benzoquinol + S-Adenosyl-L-methionine => 2-Octaprenyl-3-methyl-6-methoxy- 1,4-benzoquinol + S-Adenosyl-L-homocysteine + H+  (cytosol)
   MetaNetX MNXR69584

8. 2-Octaprenyl-3-methyl-6-methoxy-1,4-benzoquinol hydroxylase (anaerobic) (OMMBLHX3), EC 1.14.13.-
   2-Octaprenyl-3-methyl-6-methoxy- 1,4-benzoquinol + 2 ATP + 3 H2O + NAD+ => 2-Octaprenyl-3-methyl-5-hydroxy-6-methoxy-1,4-benzoquinol + 2 ADP + 3 H+ + NADH + 2 phosphate  (cytosol)
   MetaNetX MNXR69587

9. 3-Dimethylubiquinonol 3-methyltransferase (DMQMT), EC 2.1.1.64
   2-Octaprenyl-3-methyl-5-hydroxy-6-methoxy-1,4-benzoquinol + S-Adenosyl-L-methionine => S-Adenosyl-L-homocysteine + H+ + Ubiquinol-8  (cytosol)
   MetaNetX MNXR1632

10. S-adenosylmethione:2-demthylmenaquinone methyltransferase (menaquinone 7), reversed (AMMQT7rev), EC 2.1.1.163
   S-Adenosyl-L-homocysteine + H+ + Menaquinone 7 => 2-Demethylmenaquinone 7 + S-Adenosyl-L-methionine  (cytosol)
   MetaNetX MNXR81103

11. 1,4-dihydroxy-2-naphthoate polyprenyltransferase (DHNAOT7), EC 2.5.1.74
   2-Demethylmenaquinone 7 + CO2 + NADH + Diphosphate => 1,4-Dihydroxy-2-naphthoate + all-trans-Heptaprenyl diphosphate + NAD+  (cytosol)
   MetaNetX MNXR79883

12. 1,4-dihydroxy-2-naphthoate octaprenyltransferase (DHNAOT)
   1,4-Dihydroxy-2-naphthoate + all-trans-Octaprenyl diphosphate => 2-Demethylmenaquinone 8 + CO2 + H+ + Diphosphate  (cytosol)
   Genes: 1154918.3.1281.peg

13. S-adenosylmethione:2-demthylmenaquinone methyltransferase (menaquinone 8) (AMMQT8r)
   2-Demethylmenaquinone 8 + S-Adenosyl-L-methionine <=> S-Adenosyl-L-homocysteine + H+ + Menaquinone 8  (cytosol)
   Genes: 1154918.3.433.peg or 1154918.3.435.peg
   MetaNetX MNXR68360

14. 2 succinyl 6 hydroxy 2 4 cyclohexadiene 1 carboxylate synthase (2S6HCC), EC 4.2.99.20, 2.2.1.9
   2-Oxoglutarate + H+ + Isochorismate <=> 2-Succinyl-6-hydroxy-2,4-cyclohexadiene-1-carboxylate + CO2 + Pyruvate  (cytosol)
   MetaNetX MNXR27537

15. O-succinylbenzoate-CoA synthase (SUCBZS), EC 4.2.1.-
   2-Succinyl-6-hydroxy-2,4-cyclohexadiene-1-carboxylate => H2O + o-Succinylbenzoate  (cytosol)
   MetaNetX MNXR4945

16. o-succinylbenzoate-CoA ligase (SUCBZL), EC 6.2.1.26
   ATP + CoA + o-Succinylbenzoate => AMP + Diphosphate + O-Succinylbenzoyl-CoA  (cytosol)
   MetaNetX MNXR4944

17. naphthoate synthase (NPHS), EC 4.1.3.36
   O-Succinylbenzoyl-CoA => CoA + 1,4-Dihydroxy-2-naphthoate  (cytosol)
   MetaNetX MNXR3857

18. isochorismate synthase (ICHORS), EC 5.4.99.6
   chorismate <=> Isochorismate  (cytosol)
   MetaNetX MNXR3070

Genes: 1154918.3.433.peg, 1154918.3.435.peg, 1154918.3.1281.peg